thiamine diphosphate biosynthesis I (E. coli) in an organism or community that the file does not name
Subsystem of SGB_021 (petemeng/metagenomics-best-practices), a genome-scale metabolic model of an organism or community that the file does not name. It holds 3 reactions and 2 genes.

reaction | equation | compartment | EC | gene rule | PMID
2-methyl-4-amino-5-hydroxymethylpyrimidine-diphosphate:4-methyl-5-(2-phosphoethyl)-thiazole 2-methyl-4-aminopyridine-5-methenyltransferase | 4-Methyl-5--2-phosphoethyl-thiazole + 4-Amino-2-methyl-5-diphosphomethylpyrimidine -> PPi + Thiamine phosphate | cytosol | 2.5.1.3 | SGB_021__k141_19242_4 | -
ATP:thiamin-phosphate phosphotransferase | H+ + ATP + Thiamine phosphate -> TPP + ADP | cytosol | 2.7.4.16 | SGB_021__k141_50809_3 | -
thiamine-phosphate diphosphorylase | H+ + 4-Amino-2-methyl-5-diphosphomethylpyrimidine + 2-(2-Carboxy-4-methylthiazol-5-yl)ethyl phosphate -> PPi + CO2 + Thiamine phosphate | cytosol | 2.5.1.3 | SGB_021__k141_19242_4 | -